Model Exported from COBRA Toolbox (emilpaulitz/PCM): MetaCyc:ammonia assimilation cycle II
Organism: an organism or community that the file does not name
4 reactions and 4 genes.

- Adenosine 5-triphosphate + Glutamate + Ammonia + 2.27117 prot_G01296 => Adenosine 5-diphosphate + Orthophosphate + Glutamine + H+, proton in the chloroplast. Gln synthetase (EC 6.3.1.2), encoded by ATTanz_1_5G36720.
- alpha-Ketoglutarate, 2-Oxoglutarate + Glutamine + 2 H+, proton + 2 Reduced ferredoxin + 0.300468 prot_G00490 => 2 Glutamate + 2 Oxidized ferredoxin in the chloroplast. L-glutamate:ferredoxin oxidoreductase (transaminating) (EC 1.4.7.1), encoded by ATTanz_1_2G40430.
- alpha-Ketoglutarate, 2-Oxoglutarate + Glutamine + 2 H+, proton + 2 Reduced ferredoxin + 0.298901 prot_G01377 => 2 Glutamate + 2 Oxidized ferredoxin in the chloroplast. L-glutamate:ferredoxin oxidoreductase (transaminating) (EC 1.4.7.1), encoded by ATTanz_1_5G13010.
- alpha-Ketoglutarate, 2-Oxoglutarate + Glutamine + 2 H+, proton + 2 Reduced ferredoxin + 0.409394 prot_G01262 => 2 Glutamate + 2 Oxidized ferredoxin in the chloroplast. L-glutamate:ferredoxin oxidoreductase (transaminating) (EC 1.4.7.1), encoded by ATTanz_1_5G53180.

Genes: ATTanz_1_5G36720, ATTanz_1_2G40430, ATTanz_1_5G13010, ATTanz_1_5G53180